A KEGG organism pathway
Organism: Salmonella enterica subsp. enterica serovar Schwarzengrund (Prokaryotes > Bacteria > Enterobacteria > Salmonella)
Projected from a reference pathway through KEGG orthologs, so not all of it need apply to this organism.

[Reactions]
- 3-Oxo-OPC8-CoA => OPC6-CoA. OPC6-CoA + Acetyl-CoA <=> CoA + 3-Oxo-OPC8-CoA (R07891, EC 2.3.1.16). Catalysed by acetyl-CoA acyltransferase: fadI (SeSA_A2618), fadA (SeSA_A4189).
- 3-Oxo-OPC6-CoA => OPC4-CoA. OPC4-CoA + Acetyl-CoA <=> CoA + 3-Oxo-OPC6-CoA (R07895, EC 2.3.1.16). Catalysed by acetyl-CoA acyltransferase: fadI, fadA.
- 3-Oxo-OPC4-CoA => (+)-7-Isojasmonic acid CoA. (+)-7-Isojasmonic acid CoA + Acetyl-CoA <=> CoA + 3-Oxo-OPC4-CoA (R07899, EC 2.3.1.16). Catalysed by acetyl-CoA acyltransferase: fadI, fadA.
- Phosphatidylcholine => (9Z,12Z,15Z)-Octadecatrienoic acid. Phosphatidylcholine + H2O <=> 1-Acyl-sn-glycero-3-phosphocholine + (9Z,12Z,15Z)-Octadecatrienoic acid (R07859, EC 3.1.1.4). Catalysed by phospholipase A1/A2: SeSA_A4165.
- Phosphatidylcholine => (9Z,12Z,15Z)-Octadecatrienoic acid. Phosphatidylcholine + H2O <=> 2-Acyl-sn-glycero-3-phosphocholine + (9Z,12Z,15Z)-Octadecatrienoic acid (R07860, EC 3.1.1.32). Catalysed by phospholipase A1/A2: SeSA_A4165.

The pathway described above: alpha-Linolenic acid metabolism - Salmonella enterica subsp. enterica serovar Schwarzengrund
KEGG pathway sew00592
Class: Metabolism > Lipid metabolism
